One subsystem of YL2 (AGStecher/OMM12-Resource), a genome-scale metabolic model of Bifidobacterium animalis: 6 reactions and 3 genes.

1. S-(5-deoxy-D-ribos-5-yl)-L-homocysteine homocysteine-lyase, EC 4.4.1.21, 3.13.1.2
   H2O + S-Ribosylhomocysteine <=> Homocysteine + D-Ribose  (cytosol)
   Genes: QQQ90369_1

2. 5-Methyltetrahydropteroyltri-L-glutamate:L-homocysteine S-methyltransferase, EC 2.1.1.14
   Homocysteine + 5-Methyltetrahydropteroyltri-L-glutamate => L-Methionine + Tetrahydropteroyltri-L-glutamate  (cytosol)
   Genes: QQQ90123_1
   KEGG R04405; MetaNetX MNXR101555

3. ATP:L-methionine S-adenosyltransferase, EC 2.5.1.6, 2.4.2.13
   H2O + ATP + L-Methionine => H+ + Phosphate + PPi + S-Adenosyl-L-methionine  (cytosol)
   Genes: QQQ90328_1
   KEGG R00177; MetaNetX MNXR101407

4. 5-methyltetrahydropteroyltri-L-glutamate:L-selenohomocysteine Se-methyltransferase, EC 2.1.1.14
   5-Methyltetrahydropteroyltri-L-glutamate + Selenohomocysteine <=> Tetrahydropteroyltri-L-glutamate + Selenomethionine  (cytosol)
   Genes: QQQ90123_1

5. ATP:L-selenomethione S-adenosyltransferase, EC 2.5.1.6, 2.4.2.13
   H2O + ATP + Selenomethionine => H+ + Phosphate + PPi + Se-Adenosylselenomethionine  (cytosol)
   Genes: QQQ90328_1
   KEGG R04771; MetaNetX MNXR104321

6. S-ribosylhomocysteine lyase, EC 4.4.1.21, 3.13.1.2
   S-Ribosylhomocysteine <=> Homocysteine + 4-5-dihydroxy-2-3-pentanedione  (cytosol)
   Genes: QQQ90369_1
   KEGG R01291; MetaNetX MNXR104026

Subsystem: S-adenosyl-L-methionine salvage I